Aminobenzoate degradation in Escherichia coli BCE034 MS 14
Subsystem of AGORA2 Escherichia coli BCE034 MS 14, a genome-scale metabolic model of Escherichia coli BCE034 MS 14, version 2.01. It holds 6 reactions and 9 genes.

reaction | equation | compartment | EC | gene rule | PMID
4 hydroxybenzoate carboxy lyase phenol forming | 4-hydroxybenzoate + proton ⇌ Carbon dioxide + Phenol | cytosol | - | ECBCE034MS14_RS01405 | -
4-Nitrophenyl phosphate phosphohydrolase | 4-nitrophenyl phosphate(2-) + Water → proton + hydrogenphosphate + 4-Hydroxynitrobenzene, p-Nitrophenol | cytosol | 3.1.3.1, 3.1.3.2, 3.1.3.41 | (ECBCE034MS14_RS21785 or WP_001351506.1 or WP_001180891.1) or (WP_001697230.1 or WP_000114234.1) | -
ATP:anthranilate N-adenylyltransferase | anthranilate + ATP ⇌ N-Adenylylanthranilate + Diphosphate | cytosol | - | ECBCE034MS14_RS22940 | -
4-aminobenzoate,NADPH:oxygen oxidoreductase (1-hydroxylating, decarboxylating) | 4-Aminobenzoate + 2 proton + Nicotinamide adenine dinucleotide phosphate - reduced + O2 → 4-Aminophenol + Carbon dioxide + Water + Nicotinamide adenine dinucleotide phosphate | cytosol | - | ECBCE034MS14_RS00320 | -
4-aminobenzoate,NADH:oxygen oxidoreductase (1-hydroxylating, decarboxylating) | 4-Aminobenzoate + 2 proton + Nicotinamide adenine dinucleotide - reduced + O2 → 4-Aminophenol + Carbon dioxide + Water + Nicotinamide adenine dinucleotide | cytosol | - | ECBCE034MS14_RS00320 | -
Acylamide aminohydrolase | Benzamide + Water → benzoate + Ammonium | cytosol | 3.5.1.4 | ECBCE034MS14_RS22505 | -

Genes: ECBCE034MS14_RS01405, ECBCE034MS14_RS21785, WP_001351506.1, WP_001180891.1, WP_001697230.1, WP_000114234.1, ECBCE034MS14_RS22940, ECBCE034MS14_RS00320, ECBCE034MS14_RS22505